A KEGG organism pathway
Organism: Astur gentilis (Northern goshawk) (Eukaryotes > Animals > Birds > Accipitriformes)
Derived from the reference map by orthology, which does not show that the pathway is active here.
Only part of this genome's gene assignments is listed here. (part 11 of 14)

## Further reactions
  Sphingosine <=> Psychosine. UDP-alpha-D-galactose + Sphingosine <=> UDP + Psychosine (R01928, EC 2.4.1.47). Catalysed by ceramide galactosyltransferase: 126042735, UGT8.
  Sphingosine <=> Sphingosine 1-phosphate. Sphingosine 1-phosphate + H2O <=> Sphingosine + Orthophosphate (R06521, EC 3.1.3.4). Catalysed by phospholipid phosphatase: PLPP1, PLPP2, PLPP3; sphingosine-1-phosphate phosphatase 1: SGPP1; sphingosine-1-phosphate phosphotase 2: SGPP2.
  Sphingosine <=> Psychosine. Psychosine + H2O <=> D-Galactose + Sphingosine (R13179, EC 3.2.1.46). Catalysed by galactosylceramidase: GALC (126050552).
  N-Acylsphingosine <=> Glucosylceramide. Glucosylceramide + H2O <=> D-Glucose + N-Acylsphingosine (R01498, EC 3.2.1.45). Catalysed by glucosylceramidase: 126041057, 126041058; non-lysosomal glucosylceramidase: 126036242, 126036244, 126036246, 126036247, 126036249, 126036250, 126036252, 126036253, 126036255, GBA2 (126036260).
  N-Acylsphingosine <=> Sphingomyelin. Sphingomyelin + H2O <=> N-Acylsphingosine + Choline phosphate (R02541, EC 3.1.4.12). Catalysed by sphingomyelin phosphodiesterase: SMPD1 (126048356); sphingomyelin phosphodiesterase 2: SMPD2 (126052454); sphingomyelin phosphodiesterase 3: SMPD3 (126040611); sphingomyelin phosphodiesterase 4: SMPD4 (126040867); ectonucleotide pyrophosphatase/phosphodiesterase family member 7: ENPP7 (126044106).
  N-Acylsphingosine <=> Galactosylceramide. Galactosylceramide + H2O <=> D-Galactose + N-Acylsphingosine (R03617, EC 3.2.1.46). Catalysed by galactosylceramidase: GALC.
  Galactosylceramide <=> GM4. Galactosylceramide + N-Acetylneuraminate <=> GM4 + H2O (R04018, EC 3.2.1.18). Catalysed by sialidase-1: NEU1 (126034977); sialidase-2/3/4: NEU4 (126039328), NEU2 (126039825), NEU3 (126048407).
  Galactosylceramide <=> Sulfatide. Sulfatide + H2O <=> Galactosylceramide + Sulfate (R04856, EC 3.1.6.8). Catalysed by arylsulfatase A: ARSA (126044255).
  N-Acylsphingosine <=> Ceramide 1-phosphate. Ceramide 1-phosphate + H2O <=> N-Acylsphingosine + Orthophosphate (R06522, EC 3.1.3.4). Catalysed by phospholipid phosphatase: PLPP1, PLPP2, PLPP3; sphingosine-1-phosphate phosphatase 1: SGPP1; sphingosine-1-phosphate phosphotase 2: SGPP2.
  N-Acylsphingosine <=> Sphingomyelin. N-Acylsphingosine + Phosphatidylcholine <=> Sphingomyelin + 1,2-Diacyl-sn-glycerol (R08969, EC 2.7.8.27). Catalysed by sphingomyelin synthase / ceramide phosphoethanolamine synthase / phosphatidylethanolamine phospholipase C: SGMS1 (126042674), SGMS2 (126044962).
  S-(Hydroxymethyl)glutathione <=> S-Formylglutathione. S-(Hydroxymethyl)glutathione + NAD+ <=> S-Formylglutathione + NADH + H+ (R06983, EC 1.1.1.284). Catalysed by S-(hydroxymethyl)glutathione dehydrogenase / alcohol dehydrogenase: 126044759.
  S-Formylglutathione <=> Formate. S-Formylglutathione + H2O <=> Formate + Glutathione (R00527, EC 3.1.2.12). Catalysed by S-formylglutathione hydrolase: ESD (126045116).
  (GlcNAc)2 (Man)5 (Asn)1 <=> (GlcNAc)3 (Man)5 (Asn)1. UDP-N-acetyl-D-glucosamine + G00012 <=> UDP + G00013 (R05983, EC 2.4.1.101). Catalysed by alpha-1,3-mannosyl-glycoprotein beta-1,2-N-acetylglucosaminyltransferase: MGAT1 (126034937).
  (GalNAc)2 (GlcA)1 (S)2 <=> DWA-2. G12336 + H2O <=> DWA-2 + N-Acetylgalactosamine 4-sulfate (R07825, EC 3.2.1.35). Catalysed by hyaluronoglucosaminidase: SPAM1, 126044271, HYAL2, HYAL1, HYAL3.
  Molybdoenzyme molybdenum cofactor <=> Thio-molybdenum cofactor. Molybdoenzyme molybdenum cofactor + L-Cysteine + Reduced acceptor + H+ <=> Thio-molybdenum cofactor + L-Alanine + H2O + Acceptor (R11583, EC 2.8.1.9). Catalysed by molybdenum cofactor sulfurtransferase: MOCOS (126051323).
  Dopamine <=> 3,4-Dihydroxyphenylacetaldehyde. Dopamine + H2O + Oxygen <=> 3,4-Dihydroxyphenylacetaldehyde + Ammonia + Hydrogen peroxide (R04300, EC 1.4.3.21, 1.4.3.4). Catalysed by monoamine oxidase: 126053168, MAOB; primary-amine oxidase: AOC3.
  Dopamine <=> 3-Methoxytyramine. S-Adenosyl-L-methionine + Dopamine <=> S-Adenosyl-L-homocysteine + 3-Methoxytyramine (R04301, EC 2.1.1.6). Catalysed by catechol O-methyltransferase: COMT (126040668), 126048347.
  3-Methoxytyramine <=> 3-Methoxy-4-hydroxyphenylacetaldehyde. 3-Methoxytyramine + H2O + Oxygen <=> 3-Methoxy-4-hydroxyphenylacetaldehyde + Hydrogen peroxide + Ammonia (R04890, EC 1.4.3.4). Catalysed by monoamine oxidase: 126053168, MAOB.
  3-Methoxy-4-hydroxyphenylacetaldehyde <=> Homovanillate. 3-Methoxy-4-hydroxyphenylacetaldehyde + NAD+ + H2O <=> Homovanillate + NADH + H+ (R04888, EC 1.2.1.5). Catalysed by aldehyde dehydrogenase (NAD(P)+): 126047113, 126047114.
  Homovanillate <=> 3,4-Dihydroxyphenylacetate. S-Adenosyl-L-methionine + 3,4-Dihydroxyphenylacetate <=> S-Adenosyl-L-homocysteine + Homovanillate (R03304, EC 2.1.1.6). Catalysed by catechol O-methyltransferase: COMT, 126048347.
  3-Methoxy-4-hydroxyphenylacetaldehyde <=> Homovanillate. 3-Methoxy-4-hydroxyphenylacetaldehyde + NADP+ + H2O <=> Homovanillate + NADPH + H+ (R04889, EC 1.2.1.5). Catalysed by aldehyde dehydrogenase (NAD(P)+): 126047113, 126047114.
  gamma-L-Glutamyl-L-cysteine <=> 5-Oxoproline + L-Cysteine (R02743, EC 4.3.2.9). Catalysed by gamma-glutamylcyclotransferase: GGCT (126045805).
  5-Oxoproline <=> L-Glutamate. ATP + 5-Oxoproline + 2 H2O <=> ADP + Orthophosphate + L-Glutamate (R00251, EC 3.5.2.9). Catalysed by 5-oxoprolinase (ATP-hydrolysing): OPLAH (126046999).
  Propanoate <=> Propanoyl-CoA. ATP + Propanoate + CoA <=> AMP + Diphosphate + Propanoyl-CoA (R00925, EC 6.2.1.1, 6.2.1.17). Catalysed by acetyl-CoA synthetase: ACSS2, 126049364, ACSS1; propionyl-CoA synthetase: ACSS3 (126034364).
  D-Tagatose 6-phosphate <=> D-Tagatose 1,6-bisphosphate. D-Tagatose 6-phosphate + ATP <=> D-Tagatose 1,6-bisphosphate + ADP (R03236, EC 2.7.1.11). Catalysed by 6-phosphofructokinase 1: PFKP, PFKL, PFKM.
  D-Tagatose 6-phosphate <=> D-Tagatose 1,6-bisphosphate. CTP + D-Tagatose 6-phosphate <=> CDP + D-Tagatose 1,6-bisphosphate (R03237, EC 2.7.1.11). Catalysed by 6-phosphofructokinase 1: PFKP, PFKL, PFKM.
  D-Tagatose 6-phosphate <=> D-Tagatose 1,6-bisphosphate. UTP + D-Tagatose 6-phosphate <=> UDP + D-Tagatose 1,6-bisphosphate (R03238, EC 2.7.1.11). Catalysed by 6-phosphofructokinase 1: PFKP, PFKL, PFKM.
  D-Tagatose 6-phosphate <=> D-Tagatose 1,6-bisphosphate. ITP + D-Tagatose 6-phosphate <=> IDP + D-Tagatose 1,6-bisphosphate (R03239, EC 2.7.1.11). Catalysed by 6-phosphofructokinase 1: PFKP, PFKL, PFKM.
  D-myo-Inositol 1,4,5-trisphosphate <=> 1D-myo-Inositol 1,4-bisphosphate. D-myo-Inositol 1,4,5-trisphosphate + H2O <=> 1D-myo-Inositol 1,4-bisphosphate + Orthophosphate (R03394, EC 3.1.3.56). Catalysed by inositol polyphosphate 5-phosphatase INPP5A: INPP5A; inositol polyphosphate 5-phosphatase INPP5J/K: INPP5K, INPP5J.
  1D-myo-Inositol 1,4-bisphosphate <=> myo-Inositol 4-phosphate. 1D-myo-Inositol 1,4-bisphosphate + H2O <=> myo-Inositol 4-phosphate + Orthophosphate (R03393, EC 3.1.3.57). Catalysed by inositol polyphosphate 1-phosphatase: CD63.
  myo-Inositol 4-phosphate <=> myo-Inositol. myo-Inositol 4-phosphate + H2O <=> myo-Inositol + Orthophosphate (R01186, EC 3.1.3.25). Catalysed by myo-inositol-1(or 4)-monophosphatase: IMPA1, IMPA2.
  D-myo-Inositol 1,4,5-trisphosphate <=> 1D-myo-Inositol 1,3,4,5-tetrakisphosphate. 1D-myo-Inositol 1,3,4,5-tetrakisphosphate + H2O <=> D-myo-Inositol 1,4,5-trisphosphate + Orthophosphate (R03434, EC 3.1.3.62). Catalysed by multiple inositol-polyphosphate phosphatase / 2,3-bisphosphoglycerate 3-phosphatase: MINPP1.
  1D-myo-Inositol 1,3,4,5-tetrakisphosphate <=> 1D-myo-Inositol 1,3,4-trisphosphate. ATP + 1D-myo-Inositol 1,3,4-trisphosphate <=> ADP + 1D-myo-Inositol 1,3,4,5-tetrakisphosphate (R03428, EC 2.7.1.159). Catalysed by inositol-1,3,4-trisphosphate 5/6-kinase / inositol-tetrakisphosphate 1-kinase: ITPK1.
  D-myo-Inositol 1,4,5-trisphosphate <=> 1D-myo-Inositol 1,4,5,6-tetrakisphosphate. ATP + D-myo-Inositol 1,4,5-trisphosphate <=> ADP + 1D-myo-Inositol 1,4,5,6-tetrakisphosphate (R05800, EC 2.7.1.151). Catalysed by inositol-polyphosphate multikinase: IPMK.
  1D-myo-Inositol 1,4,5,6-tetrakisphosphate <=> 1D-myo-Inositol 1,3,4,5,6-pentakisphosphate. ATP + 1D-myo-Inositol 1,4,5,6-tetrakisphosphate <=> ADP + 1D-myo-Inositol 1,3,4,5,6-pentakisphosphate (R05801, EC 2.7.1.151). Catalysed by inositol-polyphosphate multikinase: IPMK.
  Putrescine <=> 4-Aminobutyraldehyde. Putrescine + Oxygen + H2O <=> 4-Aminobutyraldehyde + Ammonia + Hydrogen peroxide (R01151, EC 1.4.3.22). Catalysed by diamine oxidase: AOC1.
  4-Aminobutyraldehyde <=> 4-Aminobutanoate. 4-Aminobutyraldehyde + NADP+ + H2O <=> 4-Aminobutanoate + NADPH + H+ (R01986, EC 1.2.1.3). Catalysed by aldehyde dehydrogenase (NAD+): ALDH16A1, 126039297, ALDH2; aldehyde dehydrogenase family 9 member A1: ALDH9A1; aldehyde dehydrogenase family 7 member A1: ALDH7A1.
  4-Aminobutyraldehyde <=> 4-Aminobutanoate. 4-Aminobutyraldehyde + NAD+ + H2O <=> 4-Aminobutanoate + NADH + H+ (R02549, EC 1.2.1.3). Catalysed by aldehyde dehydrogenase (NAD+): ALDH16A1, 126039297, ALDH2; aldehyde dehydrogenase family 9 member A1: ALDH9A1; aldehyde dehydrogenase family 7 member A1: ALDH7A1.
  N-Methylputrescine <=> 1-Methylpyrrolinium. N-Methylputrescine + Oxygen + H+ <=> 1-Methylpyrrolinium + Hydrogen peroxide + Ammonia (R04027, EC 1.4.3.21). Catalysed by primary-amine oxidase: AOC3.
  Putrescine <=> N-Acetylputrescine. Acetyl-CoA + Putrescine <=> CoA + N-Acetylputrescine (R01154, EC 2.3.1.57). Catalysed by diamine N-acetyltransferase: SAT1 (126053180).
  Spermidine <=> Spermine. S-Adenosylmethioninamine + Spermidine <=> 5'-Methylthioadenosine + Spermine (R02869, EC 2.5.1.22). Catalysed by spermine synthase: SMS (126053152).
  5-Hydroxy-L-tryptophan <=> 5-Hydroxy-N-formylkynurenine. 5-Hydroxy-L-tryptophan + Oxygen <=> 5-Hydroxy-N-formylkynurenine (R02702, EC 1.13.11.52). Catalysed by indoleamine 2,3-dioxygenase: 126051707.
  5-Hydroxy-N-formylkynurenine <=> 5-Hydroxykynurenine. 5-Hydroxy-N-formylkynurenine + H2O <=> 5-Hydroxykynurenine + Formate (R04911, EC 3.5.1.9). Catalysed by arylformamidase: AFMID.
  L-Noradrenaline <=> 3,4-Dihydroxymandelaldehyde. L-Noradrenaline + H2O + Oxygen <=> 3,4-Dihydroxymandelaldehyde + Ammonia + Hydrogen peroxide (R02532, EC 1.4.3.4). Catalysed by monoamine oxidase: 126053168, MAOB.
  3,4-Dihydroxymandelaldehyde <=> L-Adrenaline. L-Adrenaline + H2O + Oxygen <=> 3,4-Dihydroxymandelaldehyde + Methylamine + Hydrogen peroxide (R02919, EC 1.4.3.4). Catalysed by monoamine oxidase: 126053168, MAOB.
  L-Adrenaline <=> L-Metanephrine. S-Adenosyl-L-methionine + L-Adrenaline <=> S-Adenosyl-L-homocysteine + L-Metanephrine (R02920, EC 2.1.1.6). Catalysed by catechol O-methyltransferase: COMT, 126048347.
  L-Metanephrine <=> 3-Methoxy-4-hydroxyphenylglycolaldehyde. L-Metanephrine + H2O + Oxygen <=> 3-Methoxy-4-hydroxyphenylglycolaldehyde + Hydrogen peroxide + Methylamine (R04894, EC 1.4.3.4). Catalysed by monoamine oxidase: 126053168, MAOB.
  3-Methoxy-4-hydroxyphenylglycolaldehyde <=> 3-Methoxy-4-hydroxymandelate. 3-Methoxy-4-hydroxyphenylglycolaldehyde + NAD+ + H2O <=> 3-Methoxy-4-hydroxymandelate + NADH + H+ (R04891, EC 1.2.1.5). Catalysed by aldehyde dehydrogenase (NAD(P)+): 126047113, 126047114.
  3-Methoxy-4-hydroxyphenylglycolaldehyde <=> 3-Methoxy-4-hydroxymandelate. 3-Methoxy-4-hydroxyphenylglycolaldehyde + NADP+ + H2O <=> 3-Methoxy-4-hydroxymandelate + NADPH + H+ (R04892, EC 1.2.1.5). Catalysed by aldehyde dehydrogenase (NAD(P)+): 126047113, 126047114.
  3,4-Dihydroxymandelaldehyde <=> 3,4-Dihydroxyphenylethyleneglycol. 3,4-Dihydroxyphenylethyleneglycol + NAD+ <=> 3,4-Dihydroxymandelaldehyde + NADH + H+ (R04880, EC 1.1.1.1). Catalysed by S-(hydroxymethyl)glutathione dehydrogenase / alcohol dehydrogenase: 126044759; alcohol dehydrogenase 1/7: 126044754, 126044758.
  3,4-Dihydroxyphenylethyleneglycol <=> 3-Methoxy-4-hydroxyphenylethyleneglycol. S-Adenosyl-L-methionine + 3,4-Dihydroxyphenylethyleneglycol <=> S-Adenosyl-L-homocysteine + 3-Methoxy-4-hydroxyphenylethyleneglycol (R04881, EC 2.1.1.6). Catalysed by catechol O-methyltransferase: COMT, 126048347.
  3,4-Dihydroxymandelaldehyde <=> 3,4-Dihydroxymandelate. 3,4-Dihydroxymandelaldehyde + NAD+ + H2O <=> 3,4-Dihydroxymandelate + NADH + H+ (R04882, EC 1.2.1.5). Catalysed by aldehyde dehydrogenase (NAD(P)+): 126047113, 126047114.
  3,4-Dihydroxymandelate <=> 3-Methoxy-4-hydroxymandelate. S-Adenosyl-L-methionine + 3,4-Dihydroxymandelate <=> S-Adenosyl-L-homocysteine + 3-Methoxy-4-hydroxymandelate (R04887, EC 2.1.1.6). Catalysed by catechol O-methyltransferase: COMT, 126048347.
  3,4-Dihydroxymandelaldehyde <=> 3,4-Dihydroxymandelate. 3,4-Dihydroxymandelaldehyde + NADP+ + H2O <=> 3,4-Dihydroxymandelate + NADPH + H+ (R04883, EC 1.2.1.5). Catalysed by aldehyde dehydrogenase (NAD(P)+): 126047113, 126047114.
  L-Noradrenaline <=> L-Normetanephrine. S-Adenosyl-L-methionine + L-Noradrenaline <=> S-Adenosyl-L-homocysteine + L-Normetanephrine (R02534, EC 2.1.1.6). Catalysed by catechol O-methyltransferase: COMT, 126048347.
  L-Normetanephrine <=> 3-Methoxy-4-hydroxyphenylglycolaldehyde. L-Normetanephrine + H2O + Oxygen <=> 3-Methoxy-4-hydroxyphenylglycolaldehyde + Ammonia + Hydrogen peroxide (R04893, EC 1.4.3.4). Catalysed by monoamine oxidase: 126053168, MAOB.
  L-Glutamate 5-semialdehyde <=> L-Glutamate. L-Glutamate 5-semialdehyde + NAD+ + H2O <=> L-Glutamate + NADH + H+ (R00245, EC 1.2.1.88). Catalysed by 1-pyrroline-5-carboxylate dehydrogenase: ALDH4A1.
  3'-Phosphoadenylyl sulfate <=> Adenylyl sulfate. 3'-Phosphoadenylyl sulfate + H2O <=> Adenylyl sulfate + Orthophosphate (R00508, EC 3.1.3.7). Catalysed by 3'(2'), 5'-bisphosphate nucleotidase: BPNT1 (126052595); Golgi-resident PAP phosphatase: BPNT2 (126047289).
  D-Galactose <=> Galactitol. D-Galactose + NADH + H+ <=> Galactitol + NAD+ (R01093, EC 1.1.1.21). Catalysed by aldehyde reductase: 126047965, 126048071, 126048073.
  D-Galactose <=> Galactitol. D-Galactose + NADPH + H+ <=> Galactitol + NADP+ (R01095, EC 1.1.1.21). Catalysed by aldehyde reductase: 126047965, 126048071, 126048073.
  UDP-alpha-D-galactose <=> Lactose. UDP-alpha-D-galactose + D-Glucose <=> UDP + Lactose (R00503, EC 2.4.1.22). Catalysed by beta-1,4-galactosyltransferase 1: B4GALT1; beta-1,4-galactosyltransferase 2: B4GALT2.
  Lactose <=> alpha-D-Glucose + D-Galactose. Lactose + H2O <=> alpha-D-Glucose + D-Galactose (R01678, EC 3.2.1.108, 3.2.1.23). Catalysed by lactase-phlorizin hydrolase: LCT (126042537); beta-galactosidase: GLB1.
  Raffinose <=> Sucrose. Raffinose + H2O <=> D-Galactose + Sucrose (R01103, EC 3.2.1.22). Catalysed by alpha-galactosidase: GLA (126050345).
  Melibiose <=> D-Glucose. Melibiose + H2O <=> D-Galactose + D-Glucose (R01101, EC 3.2.1.22). Catalysed by alpha-galactosidase: GLA.
  D-Gal alpha 1->6D-Gal alpha 1->6D-Glucose <=> D-Galactose. D-Gal alpha 1->6D-Gal alpha 1->6D-Glucose + H2O <=> D-Galactose + Melibiose (R05549, EC 3.2.1.22). Catalysed by alpha-galactosidase: GLA.
  Raffinose <=> Stachyose. Stachyose + H2O <=> Raffinose + D-Galactose (R03634, EC 3.2.1.22). Catalysed by alpha-galactosidase: GLA.
  1-Alkyl-2-acylglycerol <=> 1-Alkyl-2-acylglycerophosphoethanolamine. CDP-ethanolamine + 1-Alkyl-2-acylglycerol <=> CMP + 1-Alkyl-2-acylglycerophosphoethanolamine (R06364, EC 2.7.8.1). Catalysed by ethanolaminephosphotransferase: SELENOI, 126050131; choline/ethanolamine phosphotransferase: CEPT1.
  sn-Glycerol 3-phosphate <=> Glycerone phosphate. sn-Glycerol 3-phosphate + NAD+ <=> Glycerone phosphate + NADH + H+ (R00842, EC 1.1.1.8). Catalysed by glycerol-3-phosphate dehydrogenase (NAD+): 126044681, GPD1L (126045582), GPD1 (126046296).
  sn-Glycerol 3-phosphate <=> Glycerol. ATP + Glycerol <=> ADP + sn-Glycerol 3-phosphate (R00847, EC 2.7.1.30). Catalysed by glycerol kinase: GK (126053298).
  sn-Glycerol 3-phosphate <=> Glycerone phosphate. sn-Glycerol 3-phosphate + FAD <=> Glycerone phosphate + FADH2 (R00848, EC 1.1.5.3). Catalysed by glycerol-3-phosphate dehydrogenase: GPD2 (126040359).
  Acylglycerone phosphate <=> O-Alkylglycerone phosphate. Acylglycerone phosphate + Long-chain alcohol <=> O-Alkylglycerone phosphate + Long-chain acid anion (R04311, EC 2.5.1.26). Catalysed by alkyldihydroxyacetonephosphate synthase: AGPS (126037614).
  1-Alkyl-2-acetyl-sn-glycerol <=> 2-Acetyl-1-alkyl-sn-glycero-3-phosphocholine. CDP-choline + 1-Alkyl-2-acetyl-sn-glycerol <=> CMP + 2-Acetyl-1-alkyl-sn-glycero-3-phosphocholine (R04321, EC 2.7.8.2). Catalysed by diacylglycerol cholinephosphotransferase: CHPT1; choline/ethanolamine phosphotransferase: CEPT1.
  2-Acetyl-1-alkyl-sn-glycero-3-phosphocholine <=> 1-Organyl-2-lyso-sn-glycero-3-phosphocholine. Acetyl-CoA + 1-Organyl-2-lyso-sn-glycero-3-phosphocholine <=> CoA + 2-Acetyl-1-alkyl-sn-glycero-3-phosphocholine (R03437, EC 2.3.1.67). Catalysed by lysophosphatidylcholine acyltransferase / lyso-PAF acetyltransferase: LPCAT2 (126040516), LPCAT1 (126051375).
  1-Organyl-2-lyso-sn-glycero-3-phosphocholine <=> 1-Radyl-2-acyl-sn-glycero-3-phosphocholine. Acyl-CoA + 1-Organyl-2-lyso-sn-glycero-3-phosphocholine <=> CoA + 1-Radyl-2-acyl-sn-glycero-3-phosphocholine (R03438, EC 2.3.1.23). Catalysed by lysophosphatidylcholine acyltransferase / lyso-PAF acetyltransferase: LPCAT2, LPCAT1.
  1-Organyl-2-lyso-sn-glycero-3-phosphocholine <=> 1-Radyl-2-acyl-sn-glycero-3-phosphocholine. 1-Radyl-2-acyl-sn-glycero-3-phosphocholine + H2O <=> 1-Organyl-2-lyso-sn-glycero-3-phosphocholine + Carboxylate (R07387, EC 3.1.1.4). Catalysed by secretory phospholipase A2: PLA2G10, PROCA1, PLA2G1B, PLA2G3, PLA2G12B, PLA2G12A, 126045328, 126045331, 126048953; phospholipase B1, membrane-associated: PLB1; cytosolic phospholipase A2: PLA2G4A, 126049241, 126049242, PLA2G4B, PLA2G4F, 126049324, 126049325, 126049326, 126049327, 126049517; calcium-independent phospholipase A2: PLA2G6.
  2-Acetyl-1-alkyl-sn-glycero-3-phosphocholine <=> 1-Organyl-2-lyso-sn-glycero-3-phosphocholine. 2-Acetyl-1-alkyl-sn-glycero-3-phosphocholine + H2O <=> 1-Organyl-2-lyso-sn-glycero-3-phosphocholine + Acetate (R04452, EC 3.1.1.47). Catalysed by platelet-activating factor acetylhydrolase: PLA2G7 (126046320), PAFAH2 (126047431); platelet-activating factor acetylhydrolase IB subunit alpha: PAFAH1B1 (126039161); platelet-activating factor acetylhydrolase IB subunit beta/gamma: PAFAH1B2 (126038109).
  1,2-Diacyl-sn-glycerol <=> Phosphatidate. ATP + 1,2-Diacyl-sn-glycerol <=> ADP + Phosphatidate (R02240, EC 2.7.1.107). Catalysed by diacylglycerol kinase (ATP): DGKQ (126036297), DGKB (126037671), DGKD (126039187), 126039246, DGKE (126043411), DGKH (126045132), DGKA (126046440), DGKI (126047679), DGKZ (126049287), DGKK (126050359).
  cis-4-Hydroxy-D-proline <=> 1-Pyrroline-4-hydroxy-2-carboxylate. cis-4-Hydroxy-D-proline + Oxygen <=> 1-Pyrroline-4-hydroxy-2-carboxylate + Hydrogen peroxide (R04221, EC 1.4.3.3). Catalysed by D-amino-acid oxidase: DAO.
  3-(Methylthio)propanoate <=> 1,2-Dihydroxy-5-(methylthio)pent-1-en-3-one. 1,2-Dihydroxy-5-(methylthio)pent-1-en-3-one + Oxygen <=> 3-(Methylthio)propanoate + Formate + CO (R07363, EC 1.13.11.53). Catalysed by 1,2-dihydroxy-3-keto-5-methylthiopentene dioxygenase: ADI1.
  Ethylene oxide <=> Ethylene glycol. Ethylene oxide + H2O <=> Ethylene glycol (R05842, EC 3.3.2.10). Catalysed by soluble epoxide hydrolase / lipid-phosphate phosphatase: EPHX2 (126046532).
  Phytic acid <=> 1-Diphosinositol pentakisphosphate. ATP + Phytic acid <=> ADP + 1-Diphosinositol pentakisphosphate (R05799, EC 2.7.4.24). Catalysed by inositol-hexakisphosphate/diphosphoinositol-pentakisphosphate 1-kinase: PPIP5K2 (126036474), PPIP5K1 (126043983).
  1-Diphosinositol pentakisphosphate <=> 1D-myo-Inositol 1,5-bis(diphosphate) 2,3,4,6-tetrakisphosphate. ATP + 1-Diphosinositol pentakisphosphate <=> ADP + 1D-myo-Inositol 1,5-bis(diphosphate) 2,3,4,6-tetrakisphosphate (R10548, EC 2.7.4.21). Catalysed by inositol-hexakisphosphate 5-kinase: IP6K1 (126049664), IP6K2 (126049665), IP6K3 (126052519).
  Phytic acid <=> 5-PP-InsP5. ATP + Phytic acid <=> ADP + 5-PP-InsP5 (R09087, EC 2.7.4.21). Catalysed by inositol-hexakisphosphate 5-kinase: IP6K1, IP6K2, IP6K3.
  5-PP-InsP5 <=> 1D-myo-Inositol 1,5-bis(diphosphate) 2,3,4,6-tetrakisphosphate. ATP + 5-PP-InsP5 <=> ADP + 1D-myo-Inositol 1,5-bis(diphosphate) 2,3,4,6-tetrakisphosphate (R08964, EC 2.7.4.24). Catalysed by inositol-hexakisphosphate/diphosphoinositol-pentakisphosphate 1-kinase: PPIP5K2, PPIP5K1.
  Calcidiol <=> Secalciferol. Calcidiol + 2 Reduced adrenal ferredoxin + 2 H+ + Oxygen <=> Secalciferol + 2 Oxidized adrenal ferredoxin + H2O (R09516, EC 1.14.15.16). Catalysed by vitamin D3 24-hydroxylase: CYP24A1 (126045322).
  Calcitriol <=> Calcitetrol. Calcitriol + 2 Reduced adrenal ferredoxin + 2 H+ + Oxygen <=> Calcitetrol + 2 Oxidized adrenal ferredoxin + H2O (R09515, EC 1.14.15.16). Catalysed by vitamin D3 24-hydroxylase: CYP24A1.
  1-Acylglycerol <=> 1-Acyl-sn-glycerol 3-phosphate. ATP + 1-Acylglycerol <=> ADP + 1-Acyl-sn-glycerol 3-phosphate (R02757, EC 2.7.1.94). Catalysed by acylglycerol kinase: AGK (126047649).
  1-Acylglycerol <=> 1,2-Diacyl-sn-glycerol. Acyl-CoA + 1-Acylglycerol <=> CoA + 1,2-Diacyl-sn-glycerol (R03755, EC 2.3.1.22). Catalysed by 2-acylglycerol O-acyltransferase 2: MOGAT2 (126048143); 2-acylglycerol O-acyltransferase 1: MOGAT1 (126039895).
  1-Acylglycerol <=> 1,2-Diacyl-sn-glycerol. 2,3-Dehydroacyl-CoA + 1-Acylglycerol <=> CoA + 1,2-Diacyl-sn-glycerol (R03756, EC 2.3.1.22). Catalysed by 2-acylglycerol O-acyltransferase 2: MOGAT2; 2-acylglycerol O-acyltransferase 1: MOGAT1.
  Lactosylceramide <=> Globotriaosylceramide. H2O + Globotriaosylceramide <=> D-Galactose + Lactosylceramide (R05961, EC 3.2.1.22). Catalysed by alpha-galactosidase: GLA.
  Globotriaosylceramide <=> Globoside. H2O + Globoside <=> N-Acetyl-D-galactosamine + Globotriaosylceramide (R05963, EC 3.2.1.52). Catalysed by hexosaminidase: HEXB, HEXA.
  Globoside <=> Galactosylgloboside. UDP-D-galactose + Globoside <=> UDP + Galactosylgloboside (R05964, EC 2.4.1.-). Catalysed by beta-1,3-galactosyltransferase 5: B3GALT5.
  Galactosylgloboside <=> Monosialylgalactosylgloboside. CMP-N-acetylneuraminate + Galactosylgloboside <=> CMP + Monosialylgalactosylgloboside (R05967, EC 2.4.3.2). Catalysed by beta-galactoside alpha-2,3-sialyltransferase (sialyltransferase 4A): ST3GAL1; beta-galactoside alpha-2,3-sialyltransferase (sialyltransferase 4B): ST3GAL2.
  Monosialylgalactosylgloboside <=> V3(NeuAc)2-Gb5Cer. Monosialylgalactosylgloboside + CMP-N-acetylneuraminate <=> V3(NeuAc)2-Gb5Cer + CMP (R13175, EC 2.4.3.8). Catalysed by alpha-N-acetylneuraminate alpha-2,8-sialyltransferase (sialyltransferase 8A): ST8SIA1.
  Globoside <=> IV4-alpha-Gal-Gb4Cer. UDP-D-galactose + Globoside <=> UDP + IV4-alpha-Gal-Gb4Cer (R11376, EC 2.4.1.228). Catalysed by lactosylceramide 4-alpha-galactosyltransferase: A4GALT, 126047923.
  IV4-alpha-Gal-Gb4Cer <=> NORint. UDP-N-acetyl-D-galactosamine + IV4-alpha-Gal-Gb4Cer <=> UDP + NORint (R11379, EC 2.4.1.79). Catalysed by galactosylgalactosylglucosylceramide beta-D-acetylgalactosaminyltransferase: B3GALNT1.
  NORint <=> NOR2 antigen. UDP-D-galactose + NORint <=> UDP + NOR2 antigen (R11377, EC 2.4.1.228). Catalysed by lactosylceramide 4-alpha-galactosyltransferase: A4GALT, 126047923.
  GM3 <=> GM2. UDP-N-acetyl-D-galactosamine + GM3 <=> UDP + GM2 (R05939, EC 2.4.1.92). Catalysed by (N-Acetylneuraminyl)-galactosylglucosylceramide N-acetylgalactosaminyltransferase: B4GALNT1 (126037399).
  GM1 <=> GD1a. CMP-N-acetylneuraminate + GM1 <=> CMP + GD1a (R05942, EC 2.4.3.2). Catalysed by beta-galactoside alpha-2,3-sialyltransferase (sialyltransferase 4A): ST3GAL1; beta-galactoside alpha-2,3-sialyltransferase (sialyltransferase 4B): ST3GAL2.
  GD1a <=> GT1a. CMP-N-acetylneuraminate + GD1a <=> CMP + GT1a (R05943, EC 2.4.3.-). Catalysed by alpha-N-acetyl-neuraminate alpha-2,8-sialyltransferase (sialyltransferase 8E): ST8SIA5.
  GM2 <=> GM1. GM1 + H2O <=> GM2 + D-Galactose (R06010, EC 3.2.1.23). Catalysed by beta-galactosidase: GLB1.
  GM3 <=> GM2. GM2 + H2O <=> GM3 + N-Acetyl-D-galactosamine (R06004, EC 3.2.1.52). Catalysed by hexosaminidase: HEXB, HEXA.
  GD3 <=> GD2. UDP-N-acetyl-D-galactosamine + GD3 <=> UDP + GD2 (R05946, EC 2.4.1.92). Catalysed by (N-Acetylneuraminyl)-galactosylglucosylceramide N-acetylgalactosaminyltransferase: B4GALNT1.
  GD1b <=> GT1b. CMP-N-acetylneuraminate + GD1b <=> CMP + GT1b (R05949, EC 2.4.3.2). Catalysed by beta-galactoside alpha-2,3-sialyltransferase (sialyltransferase 4A): ST3GAL1; beta-galactoside alpha-2,3-sialyltransferase (sialyltransferase 4B): ST3GAL2.
  GT1b <=> GQ1b. CMP-N-acetylneuraminate + GT1b <=> CMP + GQ1b (R05950, EC 2.4.99.-). Catalysed by alpha-N-acetyl-neuraminate alpha-2,8-sialyltransferase (sialyltransferase 8E): ST8SIA5.
  GT3 <=> GT2. UDP-N-acetyl-D-galactosamine + GT3 <=> UDP + GT2 (R05952, EC 2.4.1.92). Catalysed by (N-Acetylneuraminyl)-galactosylglucosylceramide N-acetylgalactosaminyltransferase: B4GALNT1.
  Choline phosphate <=> Choline. Choline phosphate + H2O <=> Choline + Orthophosphate (R06871, EC 3.1.3.75). Catalysed by phosphoethanolamine/phosphocholine phosphatase: PHOSPHO1 (126038335).
  Phosphatidylethanolamine <=> Phosphatidate. Phosphatidylethanolamine + H2O <=> Ethanolamine + Phosphatidate (R02051, EC 3.1.4.4). Catalysed by phospholipase D1/2: PLD1; phospholipase D3/4: PLD3, PLD4.
  Phosphatidylethanolamine <=> Phosphatidylserine. Phosphatidylethanolamine + L-Serine <=> Phosphatidylserine + Ethanolamine (R07376, EC 2.7.8.29). Catalysed by phosphatidylserine synthase 2: PTDSS2 (126046997).
  CDP-diacylglycerol <=> Phosphatidylglycerophosphate. CDP-diacylglycerol + sn-Glycerol 3-phosphate <=> CMP + Phosphatidylglycerophosphate (R01801, EC 2.7.8.5). Catalysed by CDP-diacylglycerol---glycerol-3-phosphate 3-phosphatidyltransferase: PGS1 (126043444).
  CDP-diacylglycerol + Phosphatidylglycerol <=> Cardiolipin. Phosphatidylglycerol + CDP-diacylglycerol <=> Cardiolipin + CMP (R02030, EC 2.7.8.41). Catalysed by cardiolipin synthase (CMP-forming): CRLS1 (126038710).
  D-Glucose 6-phosphate <=> D-Glucose. ATP + D-Glucose <=> ADP + D-Glucose 6-phosphate (R00299, EC 2.7.1.1, 2.7.1.2). Catalysed by hexokinase: HK1, 126043031, HK3, 126051671; glucokinase: GCK.
  D-Glucose 6-phosphate <=> D-Glucose. D-Glucose 6-phosphate + H2O <=> D-Glucose + Orthophosphate (R00303, EC 3.1.3.9). Catalysed by glucose-6-phosphatase: G6PC3, G6PC1, G6PC2.
  D-Glucose 6-phosphate <=> D-Fructose 6-phosphate (R00771, EC 5.3.1.9). Catalysed by glucose-6-phosphate isomerase: GPI.
  D-Glucose 6-phosphate <=> 1D-myo-Inositol 3-phosphate (R07324, EC 5.5.1.4). Catalysed by myo-inositol-1-phosphate synthase: ISYNA1 (126041881).
  D-Ornithine <=> 5-Amino-2-oxopentanoic acid. D-Ornithine + H2O + Oxygen <=> 5-Amino-2-oxopentanoic acid + Ammonia + Hydrogen peroxide (R02457, EC 1.4.3.3). Catalysed by D-amino-acid oxidase: DAO.
  Lactosylceramide <=> Glucosylceramide. Lactosylceramide + H2O <=> Glucosylceramide + D-Galactose (R03355, EC 3.2.1.23). Catalysed by beta-galactosidase: GLB1.
  Lactosylceramide <=> GA2. UDP-N-acetyl-D-galactosamine + Lactosylceramide <=> UDP + GA2 (R05938, EC 2.4.1.92). Catalysed by (N-Acetylneuraminyl)-galactosylglucosylceramide N-acetylgalactosaminyltransferase: B4GALNT1.
  Asialo-GM1 <=> GM1b. CMP-N-acetylneuraminate + Asialo-GM1 <=> CMP + GM1b (R05957, EC 2.4.3.2). Catalysed by beta-galactoside alpha-2,3-sialyltransferase (sialyltransferase 4A): ST3GAL1; beta-galactoside alpha-2,3-sialyltransferase (sialyltransferase 4B): ST3GAL2.

Name of this pathway: Metabolic pathways - Astur gentilis (Northern goshawk)
KEGG pathway agen01100
